HS (PaulineGHG/aucomana): sucrose degradation V (sucrose alpha-glucosidase)
Organism: an organism or community that the file does not name
3 reactions and 5 genes.

reaction | equation | compartment | EC | gene rule | PMID
KETOHEXOKINASE-RXN: ATP:D-fructose 1-phosphotransferase | β-D-fructofuranose + ATP → H+ + β-D-fructofuranose 1-phosphate + ADP | cytosol | - | EcHS_A4103 | -
RXN-8631: fructose-bisphosphate aldolase, class II family | β-D-fructofuranose 1-phosphate ⇌ glycerone phosphate + D-glyceraldehyde | cytosol | - | (EcHS_A3083) or (EcHS_A2233) or (EcHS_A1857) | -
TRIOSEPISOMERIZATION-RXN: triosephosphate isomerase | D-glyceraldehyde 3-phosphate ⇌ glycerone phosphate | cytosol | - | EcHS_A4150 | -

Genes: EcHS_A4103, EcHS_A3083, EcHS_A2233, EcHS_A1857, EcHS_A4150